Organism: Escherichia sp. 4_1_40B
Category: Metabolite Pathway / Metabolic
Propagated by homology from SMP0002125

Summary:
The degradation of methylglyoxal starts with methylglyoxal being degraded by interacting with glutathione and a glyoxalase resulting in the release of a (R)-S-lactoylglutatione. This compound in turn reacts with a water molecule through a glyoxalase II resulting in the releas of glutathione, a hydrogen ion and an R-lactate. The R-lactate in turn reacts with an ubiquinone through a D-lactate dehydrogenase resulting in the release of an ubiquinol and a pyruvate which can then be incorporated the pyruvate metabolism

Pathway: Methylglyoxal Degradation I (SMP0345900)